Glyoxylate and dicarboxylate metabolism in Varibaculum cambriense
Subsystem of 184870.0 (lanl/friendlyNets), a genome-scale metabolic model of Varibaculum cambriense. It holds 3 reactions and 3 genes.
The model file names no subsystems; reactions are grouped by the subsystem or pathway that their identifiers have in BiGG, VMH, KEGG or MetaCyc, so a group may be only a fragment of its pathway.

1. isocitrate glyoxylate-lyase (succinate-forming) (rxn00336_c0), EC 4.1.3.1
   Isocitrate ⇌ Glyoxalate + Succinate  (cytosol)
   Genes: WP_101930644.1

2. 10-Formyltetrahydrofolate amidohydrolase (rxn00691_c0), EC 3.5.1.10
   H2O + 10-Formyltetrahydrofolate → Formate + H+ + Tetrahydrofolate  (cytosol)
   Genes: WP_101930072.1

3. 2-Phosphoglycolate phosphohydrolase (rxn00980_c0), EC 3.1.3.18
   2-Phosphoglycolate + H2O → Glycolate + Phosphate  (cytosol)
   Genes: WP_101929717.1